Porphyrin and chlorophyll metabolism in Acinetobacter baumannii strain 1096997.4
Subsystem of iCN718 strain model 1096997.4, a genome-scale metabolic model of Acinetobacter baumannii strain 1096997.4. It holds 20 reactions and 13 genes.

1. Glutamyl-tRNA reductase (GLUTRR), EC 1.2.1.70
   L-Glutamyl-tRNA(Glu) + H+ + NADPH → L-Glutamate 1-semialdehyde + NADP+ + TRNA (Glu)  (cytosol)
   Genes: ABAYE2976

2. Glutamate-1-semialdehyde aminotransferase (G1SAT), EC 5.4.3.8
   L-Glutamate 1-semialdehyde → 5-Amino-4-oxopentanoate  (cytosol)
   Genes: ABAYE1011

3. Porphobilinogen synthase (PPBNGS), EC 4.2.1.24
   2 5-Amino-4-oxopentanoate → 2 H2O + H+ + Porphobilinogen  (cytosol)
   Genes: ABAYE2909

4. Hydroxymethylbilane synthase (HMBS), EC 2.5.1.61, 4.3.1.8
   H2O + 4 Porphobilinogen → Hydroxymethylbilane + 4 Ammonium  (cytosol)
   Genes: ABAYE3508

5. Uroporphyrinogen-III synthase (UPP3S), EC 4.2.1.75
   Hydroxymethylbilane → H2O + Uroporphyrinogen III  (cytosol)
   Genes: ABAYE3507

6. Uroporphyrinogen methyltransferase (UPP3MT), EC 2.1.1.107
   2 S-Adenosyl-L-methionine + Uroporphyrinogen III ⇌ 2 S-Adenosyl-L-homocysteine + Dihydrosirohydrochlorin + H+  (cytosol)
   Genes: ABAYE0758

7. PC2DHG
   Dihydrosirohydrochlorin + H+ + NADP+ → NADPH + Sirohydrochlorin  (cytosol)
   Genes: ABAYE0758

8. Sirohydrochlorin ferrochelatase (SHCHF), EC 4.99.1.4
   Fe2+ + Sirohydrochlorin → 3 H+ + Siroheme C42H36FeN4O16  (cytosol)
   Genes: ABAYE0758

9. Uroporphyrinogen decarboxylase (uroporphyrinogen III) (UPPDC1), EC 4.1.1.37
   4 H+ + Uroporphyrinogen III → 4 CO2 + Coproporphyrinogen III  (cytosol)
   Genes: ABAYE1106

10. Oxygen Independent coproporphyrinogen-III oxidase (CPPPGO2), EC 1.3.98.3, 1.3.99.22
   2 S-Adenosyl-L-methionine + Coproporphyrinogen III → 2 CO2 + 2 5'-Deoxyadenosine + 2 L-Methionine + Protoporphyrinogen IX  (cytosol)
   Genes: ABAYE3379

11. Ferrochelatase (FCLT), EC 4.99.1.1
   Fe2+ + Protoporphyrin → 2 H+ + Protoheme C34H30FeN4O4  (cytosol)
   Genes: ABAYE3393

12. Heme O synthase (HEMEOS), EC 2.5.1.-
   Farnesyl diphosphate + H2O + Protoheme C34H30FeN4O4 ⇌ Heme O C49H56FeN4O5 + Diphosphate  (cytosol)
   Genes: ABAYE1385

13. Cob(I)alamin adenosyltransferase (CBLAT), EC 2.5.1.17
   ATP C10H12N5O13P3 + Cob(I)alamin + H+ → Adenosylcobalamin + Inorganic triphosphate  (cytosol)
   Genes: ABAYE0605

14. Cobinamide adenyltransferase (CBIAT), EC 2.5.1.17
   ATP C10H12N5O13P3 + Cobinamide + H+ ⇌ Adenosyl cobinamide + Inorganic triphosphate  (cytosol)
   Genes: ABAYE0605

15. Adenosyl cobinamide kinase (ADOCBIK), EC 2.7.1.156
   Adenosyl cobinamide + ATP C10H12N5O13P3 → Adenosyl cobinamide phosphate + ADP C10H12N5O10P2 + H+  (cytosol)
   Genes: ABAYE1994

16. Adenosyl cobinamide phosphate guanyltransferase (ACBIPGT), EC 2.7.7.62
   Adenosyl cobinamide phosphate + GTP C10H12N5O14P3 + H+ → Adenosine-GDP-cobinamide + Diphosphate  (cytosol)
   Genes: ABAYE1994

17. Adenosylcobalamin 5'-phosphate synthase (ADOCBLS), EC 2.7.8.26
   Adenosine-GDP-cobinamide + N1-(alpha-D-ribosyl)-5,6-dimethylbenzimidazole → Adenosylcobalamin + GMP C10H12N5O8P + H+  (cytosol)
   Genes: ABAYE1990

18. GDOCBIK
   Adenosyl cobinamide + GTP C10H12N5O14P3 → Adenosyl cobinamide phosphate + GDP C10H12N5O11P2 + H+  (cytosol)
   Genes: ABAYE1994

19. Cob(I)yrinic acid a,c-diamide adenosyltransferase (CYRDAAT), EC 2.5.1.17
   ATP C10H12N5O13P3 + Cob(I)yrinate a,c diamide + H+ ⇌ Adenosyl cobyrinate diamide + Inorganic triphosphate  (cytosol)
   Genes: ABAYE0605

20. Uroporphyrinogen decarboxylase (uroporphyrinogen I) (UPPDC2), EC 4.1.1.37
   4 H+ + Uroporphyrinogen I ⇌ 4 CO2 + Coproporphyrinogen I  (cytosol)
   Genes: ABAYE1106